# Cardiolipin Biosynthesis CL(18:2(9Z,12Z)/20:3(11Z,14Z,17Z)/20:2(11Z,14Z)/22:5(7Z,10Z,13Z,16Z,19Z)) (PW338124)

Organism: Mus musculus
Category: Metabolic
Propagated by homology from PW249896

## Reactions among these elements
1. Dihydroxyacetone phosphate + NADH => Glycerol 3-phosphate + NAD; catalyst: Glycerol-3-phosphate dehydrogenase [NAD(+)], cytoplasmic (Gpd1)
2. Linoleoyl-CoA + Glycerol 3-phosphate => Coenzyme A + LysoPA(18:2(9Z,12Z)/0:0); catalyst: Glycerol-3-phosphate acyltransferase (Gpam), glycerol-3-phosphate acyltransferase

## Proteins
Glycerol-3-phosphate dehydrogenase [NAD(+)], cytoplasmic (Gpd1, P13707); Glycerol-3-phosphate dehydrogenase [NAD(+)], cytoplasmic (Gpd1, Q5DTS5); 1-Acyl-sn-glycerol-3-phosphate acyltransferase epsilon (Agpat5, Q9D1E8); 1-acyl-sn-glycerol-3-phosphate acyltransferase epsilon (Agpat5, Q8CGN6); Phosphatidate cytidylyltransferase 2 (Cds2, Q99L43); Phosphatidate cytidylyltransferase 2 (Cds2, Q6NSU1); CDP-diacylglycerol--glycerol-3-phosphate 3-phosphatidyltransferase, mitochondrial (Pgs1, Q8BHF7); CDP-diacylglycerol--glycerol-3-phosphate 3-phosphatidyltransferase, mitochondrial (Pgs1, Q8R4R7); Phosphatidylglycerophosphatase and protein-tyrosine phosphatase 1 (Ptpmt1, Q66GT5); Phosphatidylglycerophosphatase and protein-tyrosine phosphatase 1 (Ptpmt1, Q9D622); Glycerol-3-phosphate acyltransferase; Cardiolipin synthase

## Genes in the diagram
Gpam, Crls1

## Metabolites
Coenzyme A; Cytidine monophosphate; Cytidine triphosphate; Dihydroxyacetone phosphate; Eicosatrienoyl-CoA; Glycerol 3-phosphate; Hydrogen Ion; Linoleoyl-CoA; LysoPA(18:2(9Z,12Z)/0:0); NAD; NADH; PG(16:0/16:0); Phosphate; Pyrophosphate; Water

## Description
Cardiolipin (CL) is an important component of the inner mitochondrial membrane where it constitutes about 20% of the total lipid composition. It is essential for the optimal function of numerous enzymes that are involved in mitochondrial energy metabolism (Wikipedia). Cardiolipin biosynthesis occurs mainly in the mitochondria, but there also exists an alternative synthesis route for CDP-diacylglycerol that takes place in the endoplasmic reticulum. This second route may supplement this pathway. All membrane-localized enzymes are coloured dark green in the image. First, dihydroxyacetone phosphate (or glycerone phosphate) from glycolysis is used by the cytosolic enzyme glycerol-3-phosphate dehydrogenase [NAD(+)] to synthesize sn-glycerol 3-phosphate. Second, the mitochondrial outer membrane enzyme glycerol-3-phosphate acyltransferase esterifies an acyl-group to the sn-1 position of sn-glycerol 3-phosphate to form 1-acyl-sn-glycerol 3-phosphate (lysophosphatidic acid or LPA). Third, the enzyme 1-acyl-sn-glycerol-3-phosphate acyltransferase converts LPA into phosphatidic acid (PA or 1,2-diacyl-sn-glycerol 3-phosphate) by esterifying an acyl-group to the sn-2 position of the glycerol backbone. PA is then transferred to the inner mitochondrial membrane to continue cardiolipin synthesis. Fourth, magnesium-dependent phosphatidate cytidylyltransferase catalyzes the conversion of PA into CDP-diacylglycerol. Fifth, CDP-diacylglycerol--glycerol-3-phosphate 3-phosphatidyltransferase synthesizes phosphatidylglycerophosphate (PGP). Sixth, phosphatidylglycerophosphatase and protein-tyrosine phosphatase dephosphorylates PGP to form phosphatidylglycerol (PG). Last, cardiolipin synthase catalyzes the synthesis of cardiolipin by transferring a phosphatidyl group from a second CDP-diacylglycerol to PG. It requires a divalent metal cation cofactor.